agita_genomic (mishakula-group/Dechloromonas_agitata_GSM): phenol degradation I (aerobic)
Organism: an organism or community that the file does not name
7 reactions and 1 gene.

1. phenol,NADPH:oxogen oxidoreductase (2-hydroxylating) (rxn00586_c0), EC 1.14.13.7
   H+-c0 + O2-c0 + NADPH-c0 + Phenol-c0 → H2O-c0 + NADP-c0 + Catechol-c0  (cytosol)
   Genes: NZ_KI912532_1_557113_558138
   KEGG R00815; MetaNetX MNXR106703

2. Toluene,NADPH:oxogen oxidoreductase (2-hydroxylating) (rxn02540_c0), EC 1.14.13.7
   H+-c0 + O2-c0 + NADPH-c0 + Toluol-c0 → H2O-c0 + NADP-c0 + o-Cresol  (cytosol)
   Genes: NZ_KI912532_1_557113_558138
   KEGG R03560; MetaNetX MNXR108252

3. o-Cresol,NADPH:oxogen oxidoreductase (2-hydroxylating) (rxn02577_c0), EC 1.14.13.7
   H+-c0 + O2-c0 + NADPH-c0 + o-Cresol → H2O-c0 + NADP-c0 + 3-Methylcatechol-c0  (cytosol)
   Genes: NZ_KI912532_1_557113_558138
   KEGG R03608; MetaNetX MNXR108290

4. 3-Cresol,NADPH:oxogen oxidoreductase (2-hydroxylating) (rxn02545_c0), EC 1.14.13.7
   H+-c0 + O2-c0 + NADPH-c0 + m-Cresol → H2O-c0 + NADP-c0 + 3-Methylcatechol-c0  (cytosol)
   Genes: NZ_KI912532_1_557113_558138
   KEGG R03566; MetaNetX MNXR108257

5. 4-Cresol,NADPH:oxogen oxidoreductase (2-hydroxylating) (rxn02547_c0), EC 1.14.13.7
   H+-c0 + O2-c0 + NADPH-c0 + p-Cresol-c0 → H2O-c0 + NADP-c0 + 3-Methylcatechol-c0  (cytosol)
   Genes: NZ_KI912532_1_557113_558138

6. Resorcinol,NADPH:oxogen oxidoreductase (2-hydroxylating) (rxn03563_c0), EC 1.14.13.7
   H+-c0 + O2-c0 + NADPH-c0 + Resorcin → H2O-c0 + NADP-c0 + Hydroxyquinol  (cytosol)
   Genes: NZ_KI912532_1_557113_558138
   KEGG R05249; MetaNetX MNXR109424

7. 4-Cresol,NADPH:oxogen oxidoreductase (2-hydroxylating) (rxn11985_c0), EC 1.14.13.7
   H+-c0 + O2-c0 + NADPH-c0 + p-Cresol-c0 → H2O-c0 + NADP-c0 + 4-Methylcatechol-c0  (cytosol)
   Genes: NZ_KI912532_1_557113_558138
   KEGG R03568; MetaNetX MNXR108259